1496.2021.PATRIC.KEGGprot.bhi (csbl/cdifficile_diet_interactions): Taurine and hypotaurine metabolism
Organism: an organism or community that the file does not name
3 reactions and 5 genes.
The model file names no subsystems; reactions are grouped by the subsystem or pathway that their identifiers have in BiGG, VMH, KEGG or MetaCyc, so a group may be only a fragment of its pathway.
Gene identifiers with a prefix, such as cdf:CD630_26830, appear to be sequence matches in KEGG and can belong to other species.

- Phosphate + Acetyl-CoA <-> Acetylphosphate + CoA in the cytosol. Acetyl-Coa:Phosphate Acetyltransferase (EC 2.3.1.8), encoded by cdf:CD630_26830 or rtg:NCTC13098_06494 or pdc:CDIF630_02124.
- ATP + Acetate <-> ADP + Acetylphosphate in the cytosol. Acetate Kinase (Ec:2.7.2.1) (EC 2.7.2.15), encoded by cdf:CD630_11750.
- Taurine + (5-L-Glutamyl)-peptide <-> 5-Glutamyl-taurine + Peptide in the cytosol. (5-L-Glutamyl)-Peptide:Taurine 5-Glutamyltransferase (EC 2.3.2.2), encoded by cdf:CD630_15340.

Genes: cdf:CD630_26830, rtg:NCTC13098_06494, pdc:CDIF630_02124, cdf:CD630_15340, cdf:CD630_11750